# Ribosome - Bacillus subtilis subsp. subtilis BAB-1
KEGG pathway bsy03010
Organism: Bacillus subtilis subsp. subtilis BAB-1 (Prokaryotes > Bacteria > Bacilli > Bacillus)
Projected from a reference pathway through KEGG orthologs, so not all of it need apply to this organism.
Class: Genetic Information Processing > Translation

Genes
* rpsA (I653_10935): 30S ribosomal protein S1 [K02945]
* rpsB (I653_08475): 30S ribosomal protein S2 [K02967]
* rpsC (I653_00615): 30S ribosomal protein S3 [K02982]
* rpsD (I653_14195): 30S ribosomal protein S4 [K02986]
* rpsE (I653_00670): 30S ribosomal protein S5 [K02988]
* rpsF (I653_20130): 30S ribosomal protein S6 [K02990]
* I653_00560: 30S ribosomal protein S7 [K02992]
* rpsH (I653_00655): 30S ribosomal protein S8 [K02994]
* rpsI (I653_00760): 30S ribosomal protein S9 [K02996]
* rpsJ (I653_00580): 30S ribosomal protein S10 [K02946]
* I653_00720: 30S ribosomal protein S11 [K02948]
* rpsL (I653_00555): 30S ribosomal protein S12 [K02950]
* rpsM (I653_00715): 30S ribosomal protein S13 [K02952]
* rpsN (I653_04465): 30S ribosomal protein S14 [K02954]
* rpsN (I653_00650): 30S ribosomal protein S14 [K02954]
* rpsO (I653_08570): 30S ribosomal protein S15 [K02956]
* rpsP (I653_08220): 30S ribosomal protein S16 [K02959]
* rpsQ (I653_00630): 30S ribosomal protein S17 [K02961]
* I653_20120: 30S ribosomal protein S18 [K02963]
* rpsS (I653_00605): 30S ribosomal protein S19 [K02965]
* rpsT (I653_12295): 30S ribosomal protein S20 [K02968]
* rpsU (I653_12225): 30S ribosomal protein S21 [K02970]
* rplA (I653_00520): 50S ribosomal protein L1 [K02863]
* rplB (I653_00600): 50S ribosomal protein L2 [K02886]
* rplC (I653_00585): 50S ribosomal protein L3 [K02906]
* rplD (I653_00590): 50S ribosomal protein L4 [K02926]
* rplE (I653_00645): 50S ribosomal protein L5 [K02931]
* rplF (I653_00660): 50S ribosomal protein L6 [K02933]
* rplL (I653_00530): 50S ribosomal protein L7/L12 [K02935]
* rplI (I653_19905): 50S ribosomal protein L9 [K02939]
* rplJ (I653_00525): 50S ribosomal protein L10 [K02864]
* rplK (I653_00515): 50S ribosomal protein L11 [K02867]
* rplM (I653_00755): 50S ribosomal protein L13 [K02871]
* I653_00635: 50S ribosomal protein L14 [K02874]
* rplO (I653_00680): 50S ribosomal protein L15 [K02876]
* rplP (I653_00620): 50S ribosomal protein L16 [K02878]
* rplQ (I653_00730): 50S ribosomal protein L17 [K02879]
* rplR (I653_00665): 50S ribosomal protein L18 [K02881]
* rplS (I653_08245): 50S ribosomal protein L19 [K02884]
* rplT (I653_13780): 50S ribosomal protein L20 [K02887]
* rplU (I653_13325): 50S ribosomal protein L21 [K02888]
* rplV (I653_00610): 50S ribosomal protein L22 [K02890]
* rplW (I653_00595): 50S ribosomal protein L23 [K02892]
* rplX (I653_00640): 50S ribosomal protein L24 [K02895]
* I653_00260: 50S ribosomal protein L25/general stress protein Ctc [K02897]
* rpmA (I653_13315): 50S ribosomal protein L27 [K02899]
* rpmB (I653_08135): 50S ribosomal protein L28 [K02902]
* I653_00625: 50S ribosomal protein L29 [K02904]
* rpmD (I653_00675): 50S ribosomal protein L30 [K02907]
* rpmE2 (I653_14715): 50S ribosomal protein L31 type B [K02909]
* rpmE (I653_18135): 50S ribosomal protein L31 [K02909]
* rpmF (I653_07755): 50S ribosomal protein L32 [K02911]
* rpmG (I653_11420): 50S ribosomal protein L33 [K02913]
* rpmG (I653_00500): 50S ribosomal protein L33 [K02913]
* rpmG (I653_11970): 50S ribosomal protein L33 [K02913]
* rpmH (I653_20210): 50S ribosomal protein L34 [K02914]
* rpmI (I653_13785): 50S ribosomal protein L35 [K02916]
* rpmJ (I653_00710): 50S ribosomal protein L36 [K02919]
* I653_00550: ribosomal protein L7Ae [K07590]
* I653_r20413: 16S ribosomal RNA [K01977]
* I653_r20421: 16S ribosomal RNA [K01977]
* I653_r20427: 16S ribosomal RNA [K01977]
* I653_r20419: 16S ribosomal RNA [K01977]
* I653_r20425: 16S ribosomal RNA [K01977]
* I653_r20423: 16S ribosomal RNA [K01977]
* I653_r20417: 16S ribosomal RNA [K01977]
* I653_r20415: 16S ribosomal RNA [K01977]
* I653_r20429: 16S ribosomal RNA [K01977]
* I653_r20435: 23S ribosomal RNA [K01980]
* I653_r20447: 23S ribosomal RNA [K01980]
* I653_r20439: 23S ribosomal RNA [K01980]
* I653_r20443: 23S ribosomal RNA [K01980]
* I653_r20437: 23S ribosomal RNA [K01980]
* I653_r20441: 23S ribosomal RNA [K01980]
* I653_r20431: 23S ribosomal RNA [K01980]
* I653_r20433: 23S ribosomal RNA [K01980]
* I653_r20445: 23S ribosomal RNA [K01980]
* I653_r20409: 5S ribosomal RNA [K01985]
* I653_r20401: 5S ribosomal RNA [K01985]
* I653_r20399: 5S ribosomal RNA [K01985]
* I653_r20411: 5S ribosomal RNA [K01985]
* I653_r20397: 5S ribosomal RNA [K01985]
* I653_r20395: 5S ribosomal RNA [K01985]
* I653_r20403: 5S ribosomal RNA [K01985]
* I653_r20405: 5S ribosomal RNA [K01985]
* I653_r20407: 5S ribosomal RNA [K01985]
